Pathway: Metabolic pathways - Rickettsia africae (part 1 of 3)
KEGG pathway raf01100
Organism: Rickettsia africae (Prokaryotes > Bacteria > Alphaproteobacteria > Rickettsia)
Projected from a reference pathway through KEGG orthologs, so not all of it need apply to this organism.
Class: Pathway map

## Fatty acid biosynthesis, elongation (module M00083, complete in this genome)
(1) Acetyl-[acyl-carrier protein] + Malonyl-[acyl-carrier protein] <=> Acetoacetyl-[acp]. Acetyl-[acyl-carrier protein] + Malonyl-[acyl-carrier protein] <=> Acetoacetyl-[acp] + CO2 + Acyl-carrier protein (R04355, EC 2.3.1.179). Catalysed by 3-oxoacyl-[acyl-carrier-protein] synthase II: fabF (RAF_ORF1080).
(2) Acetoacetyl-[acp] <=> (3R)-3-Hydroxybutanoyl-[acyl-carrier protein]. (3R)-3-Hydroxybutanoyl-[acyl-carrier protein] + NADP+ <=> Acetoacetyl-[acp] + NADPH + H+ (R04533, EC 1.1.1.100). Catalysed by 3-oxoacyl-[acyl-carrier protein] reductase: fabG (RAF_ORF1078).
(3) (3R)-3-Hydroxybutanoyl-[acyl-carrier protein] <=> But-2-enoyl-[acyl-carrier protein]. (3R)-3-Hydroxybutanoyl-[acyl-carrier protein] <=> But-2-enoyl-[acyl-carrier protein] + H2O (R04428, EC 4.2.1.59). Catalysed by 3-hydroxyacyl-[acyl-carrier-protein] dehydratase: fabZ (RAF_ORF0009).
(4) But-2-enoyl-[acyl-carrier protein] <=> Butyryl-[acp]. Butyryl-[acp] + NAD+ <=> But-2-enoyl-[acyl-carrier protein] + NADH + H+ (R04429, EC 1.3.1.9). Catalysed by enoyl-[acyl-carrier protein] reductase I: fabI (RAF_ORF0462). Alternatively: Butyryl-[acp] + NADP+ <=> But-2-enoyl-[acyl-carrier protein] + NADPH + H+ (R04430, EC 1.3.1.10). Catalysed by enoyl-[acyl-carrier protein] reductase I: fabI.
(5) Butyryl-[acp] + Malonyl-[acyl-carrier protein] <=> 3-Oxohexanoyl-[acp]. Butyryl-[acp] + Malonyl-[acyl-carrier protein] <=> 3-Oxohexanoyl-[acp] + CO2 + Acyl-carrier protein (R04952, EC 2.3.1.179). Catalysed by 3-oxoacyl-[acyl-carrier-protein] synthase II: fabF.
(6) 3-Oxohexanoyl-[acp] <=> (3R)-3-Hydroxyhexanoyl-[acyl-carrier protein]. (3R)-3-Hydroxyhexanoyl-[acyl-carrier protein] + NADP+ <=> 3-Oxohexanoyl-[acp] + NADPH + H+ (R04953, EC 1.1.1.100). Catalysed by 3-oxoacyl-[acyl-carrier protein] reductase: fabG.
(7) (3R)-3-Hydroxyhexanoyl-[acyl-carrier protein] <=> trans-Hex-2-enoyl-[acp]. (3R)-3-Hydroxyhexanoyl-[acyl-carrier protein] <=> trans-Hex-2-enoyl-[acp] + H2O (R04954, EC 4.2.1.59). Catalysed by 3-hydroxyacyl-[acyl-carrier-protein] dehydratase: fabZ.
(8) trans-Hex-2-enoyl-[acp] <=> Hexanoyl-[acp]. Hexanoyl-[acp] + NAD+ <=> trans-Hex-2-enoyl-[acp] + NADH + H+ (R04955, EC 1.3.1.9). Catalysed by enoyl-[acyl-carrier protein] reductase I: fabI. Alternatively: Hexanoyl-[acp] + NADP+ <=> trans-Hex-2-enoyl-[acp] + NADPH + H+ (R04956, EC 1.3.1.10). Catalysed by enoyl-[acyl-carrier protein] reductase I: fabI.
(9) Hexanoyl-[acp] + Malonyl-[acyl-carrier protein] <=> 3-Oxooctanoyl-[acp]. Hexanoyl-[acp] + Malonyl-[acyl-carrier protein] <=> 3-Oxooctanoyl-[acp] + CO2 + Acyl-carrier protein (R04957, EC 2.3.1.179). Catalysed by 3-oxoacyl-[acyl-carrier-protein] synthase II: fabF.
(10) 3-Oxooctanoyl-[acp] <=> (3R)-3-Hydroxyoctanoyl-[acyl-carrier protein]. (3R)-3-Hydroxyoctanoyl-[acyl-carrier protein] + NADP+ <=> 3-Oxooctanoyl-[acp] + NADPH + H+ (R04536, EC 1.1.1.100). Catalysed by 3-oxoacyl-[acyl-carrier protein] reductase: fabG.
(11) (3R)-3-Hydroxyoctanoyl-[acyl-carrier protein] <=> trans-Oct-2-enoyl-[acp]. (3R)-3-Hydroxyoctanoyl-[acyl-carrier protein] <=> trans-Oct-2-enoyl-[acp] + H2O (R04537, EC 4.2.1.59). Catalysed by 3-hydroxyacyl-[acyl-carrier-protein] dehydratase: fabZ.
(12) trans-Oct-2-enoyl-[acp] <=> Octanoyl-[acp]. Octanoyl-[acp] + NAD+ <=> trans-Oct-2-enoyl-[acp] + NADH + H+ (R04958, EC 1.3.1.9). Catalysed by enoyl-[acyl-carrier protein] reductase I: fabI. Alternatively: Octanoyl-[acp] + NADP+ <=> trans-Oct-2-enoyl-[acp] + NADPH + H+ (R04959, EC 1.3.1.10). Catalysed by enoyl-[acyl-carrier protein] reductase I: fabI.
(13) Octanoyl-[acp] + Malonyl-[acyl-carrier protein] <=> 3-Oxodecanoyl-[acp]. Octanoyl-[acp] + Malonyl-[acyl-carrier protein] <=> 3-Oxodecanoyl-[acp] + CO2 + Acyl-carrier protein (R04960, EC 2.3.1.179). Catalysed by 3-oxoacyl-[acyl-carrier-protein] synthase II: fabF.
(14) 3-Oxodecanoyl-[acp] <=> (3R)-3-Hydroxydecanoyl-[acyl-carrier protein]. (3R)-3-Hydroxydecanoyl-[acyl-carrier protein] + NADP+ <=> 3-Oxodecanoyl-[acp] + NADPH (R04534, EC 1.1.1.100). Catalysed by 3-oxoacyl-[acyl-carrier protein] reductase: fabG.
(15) (3R)-3-Hydroxydecanoyl-[acyl-carrier protein] <=> trans-Dec-2-enoyl-[acp]. (3R)-3-Hydroxydecanoyl-[acyl-carrier protein] <=> trans-Dec-2-enoyl-[acp] + H2O (R04535, EC 4.2.1.59). Catalysed by 3-hydroxyacyl-[acyl-carrier-protein] dehydratase: fabZ.
(16) trans-Dec-2-enoyl-[acp] <=> Decanoyl-[acp]. Decanoyl-[acp] + NAD+ <=> trans-Dec-2-enoyl-[acp] + NADH + H+ (R04961, EC 1.3.1.9). Catalysed by enoyl-[acyl-carrier protein] reductase I: fabI. Alternatively: Decanoyl-[acp] + NADP+ <=> trans-Dec-2-enoyl-[acp] + NADPH + H+ (R04962, EC 1.3.1.10). Catalysed by enoyl-[acyl-carrier protein] reductase I: fabI.
(17) Decanoyl-[acp] + Malonyl-[acyl-carrier protein] <=> 3-Oxododecanoyl-[acp]. Decanoyl-[acp] + Malonyl-[acyl-carrier protein] <=> 3-Oxododecanoyl-[acp] + CO2 + Acyl-carrier protein (R04963, EC 2.3.1.179). Catalysed by 3-oxoacyl-[acyl-carrier-protein] synthase II: fabF.
(18) 3-Oxododecanoyl-[acp] <=> (3R)-3-Hydroxydodecanoyl-[acyl-carrier protein]. (3R)-3-Hydroxydodecanoyl-[acyl-carrier protein] + NADP+ <=> 3-Oxododecanoyl-[acp] + NADPH + H+ (R04964, EC 1.1.1.100). Catalysed by 3-oxoacyl-[acyl-carrier protein] reductase: fabG.
(19) (3R)-3-Hydroxydodecanoyl-[acyl-carrier protein] <=> trans-Dodec-2-enoyl-[acp]. (3R)-3-Hydroxydodecanoyl-[acyl-carrier protein] <=> trans-Dodec-2-enoyl-[acp] + H2O (R04965, EC 4.2.1.59). Catalysed by 3-hydroxyacyl-[acyl-carrier-protein] dehydratase: fabZ.
(20) trans-Dodec-2-enoyl-[acp] <=> Dodecanoyl-[acyl-carrier protein]. Dodecanoyl-[acyl-carrier protein] + NAD+ <=> trans-Dodec-2-enoyl-[acp] + NADH + H+ (R04724, EC 1.3.1.9). Catalysed by enoyl-[acyl-carrier protein] reductase I: fabI. Alternatively: Dodecanoyl-[acyl-carrier protein] + NADP+ <=> trans-Dodec-2-enoyl-[acp] + NADPH + H+ (R04725, EC 1.3.1.10). Catalysed by enoyl-[acyl-carrier protein] reductase I: fabI.
(21) Dodecanoyl-[acyl-carrier protein] + Malonyl-[acyl-carrier protein] <=> 3-Oxotetradecanoyl-[acp]. Dodecanoyl-[acyl-carrier protein] + Malonyl-[acyl-carrier protein] <=> 3-Oxotetradecanoyl-[acp] + CO2 + Acyl-carrier protein (R04726, EC 2.3.1.179). Catalysed by 3-oxoacyl-[acyl-carrier-protein] synthase II: fabF.
(22) 3-Oxotetradecanoyl-[acp] <=> (3R)-3-Hydroxytetradecanoyl-[acyl-carrier protein]. (3R)-3-Hydroxytetradecanoyl-[acyl-carrier protein] + NADP+ <=> 3-Oxotetradecanoyl-[acp] + NADPH + H+ (R04566, EC 1.1.1.100). Catalysed by 3-oxoacyl-[acyl-carrier protein] reductase: fabG.
(23) (3R)-3-Hydroxytetradecanoyl-[acyl-carrier protein] <=> trans-Tetradec-2-enoyl-[acp]. (3R)-3-Hydroxytetradecanoyl-[acyl-carrier protein] <=> trans-Tetradec-2-enoyl-[acp] + H2O (R04568, EC 4.2.1.59). Catalysed by 3-hydroxyacyl-[acyl-carrier-protein] dehydratase: fabZ.
(24) trans-Tetradec-2-enoyl-[acp] <=> Tetradecanoyl-[acp]. Tetradecanoyl-[acp] + NAD+ <=> trans-Tetradec-2-enoyl-[acp] + NADH + H+ (R04966, EC 1.3.1.9). Catalysed by enoyl-[acyl-carrier protein] reductase I: fabI. Alternatively: Tetradecanoyl-[acp] + NADP+ <=> trans-Tetradec-2-enoyl-[acp] + NADPH + H+ (R04967, EC 1.3.1.10). Catalysed by enoyl-[acyl-carrier protein] reductase I: fabI.
(25) Tetradecanoyl-[acp] + Malonyl-[acyl-carrier protein] <=> 3-Oxohexadecanoyl-[acp]. Tetradecanoyl-[acp] + Malonyl-[acyl-carrier protein] <=> 3-Oxohexadecanoyl-[acp] + CO2 + Acyl-carrier protein (R04968, EC 2.3.1.179). Catalysed by 3-oxoacyl-[acyl-carrier-protein] synthase II: fabF.
(26) 3-Oxohexadecanoyl-[acp] <=> (3R)-3-Hydroxypalmitoyl-[acyl-carrier protein]. (3R)-3-Hydroxypalmitoyl-[acyl-carrier protein] + NADP+ <=> 3-Oxohexadecanoyl-[acp] + NADPH + H+ (R04543, EC 1.1.1.100). Catalysed by 3-oxoacyl-[acyl-carrier protein] reductase: fabG.
(27) (3R)-3-Hydroxypalmitoyl-[acyl-carrier protein] <=> trans-Hexadec-2-enoyl-[acp]. (3R)-3-Hydroxypalmitoyl-[acyl-carrier protein] <=> trans-Hexadec-2-enoyl-[acp] + H2O (R04544, EC 4.2.1.59). Catalysed by 3-hydroxyacyl-[acyl-carrier-protein] dehydratase: fabZ.
(28) trans-Hexadec-2-enoyl-[acp] <=> Hexadecanoyl-[acp]. Hexadecanoyl-[acp] + NAD+ <=> trans-Hexadec-2-enoyl-[acp] + NADH + H+ (R04969, EC 1.3.1.9). Catalysed by enoyl-[acyl-carrier protein] reductase I: fabI. Alternatively: Hexadecanoyl-[acp] + NADP+ <=> trans-Hexadec-2-enoyl-[acp] + NADPH + H+ (R04970, EC 1.3.1.10). Catalysed by enoyl-[acyl-carrier protein] reductase I: fabI.

## Citrate cycle (TCA cycle, Krebs cycle) (module M00009, complete in this genome)
(1) Acetyl-CoA + Oxaloacetate <=> Citrate. Citrate + CoA <=> Acetyl-CoA + H2O + Oxaloacetate (R00351, EC 2.3.3.1). Catalysed by citrate synthase: gltA (RAF_ORF1196).
(2) Citrate <=> Isocitrate. Citrate <=> cis-Aconitate + H2O (R01325, EC 4.2.1.3). Catalysed by aconitate hydratase: acnA (RAF_ORF1124). Then: Isocitrate <=> cis-Aconitate + H2O (R01900, EC 4.2.1.3). Catalysed by aconitate hydratase: acnA. Alternatively: Citrate <=> Isocitrate (R01324, EC 4.2.1.3). Catalysed by aconitate hydratase: acnA.
(3) Isocitrate <=> 2-Oxoglutarate. Isocitrate + NADP+ <=> Oxalosuccinate + NADPH + H+ (R01899, EC 1.1.1.42). Catalysed by isocitrate dehydrogenase: icd (RAF_ORF0327). Then: Oxalosuccinate <=> 2-Oxoglutarate + CO2 (R00268, EC 1.1.1.42). Catalysed by isocitrate dehydrogenase: icd. Alternatively: Isocitrate + NADP+ <=> 2-Oxoglutarate + CO2 + NADPH + H+ (R00267, EC 1.1.1.42). Catalysed by isocitrate dehydrogenase: icd.
(4) 2-Oxoglutarate + Enzyme N6-(lipoyl)lysine => [Dihydrolipoyllysine-residue succinyltransferase] S-succinyldihydrolipoyllysine. 2-Oxoglutarate + Thiamin diphosphate <=> 3-Carboxy-1-hydroxypropyl-ThPP + CO2 (R00621, EC 1.2.4.2). Catalysed by 2-oxoglutarate dehydrogenase E1 component: sucA (RAF_ORF0219). Then: 3-Carboxy-1-hydroxypropyl-ThPP + Enzyme N6-(lipoyl)lysine <=> [Dihydrolipoyllysine-residue succinyltransferase] S-succinyldihydrolipoyllysine + Thiamin diphosphate (R03316, EC 1.2.4.2). Catalysed by 2-oxoglutarate dehydrogenase E1 component: sucA. Alternatively: 2-Oxoglutarate + Enzyme N6-(lipoyl)lysine <=> [Dihydrolipoyllysine-residue succinyltransferase] S-succinyldihydrolipoyllysine + CO2 (R01700, EC 1.2.4.2). Catalysed by 2-oxoglutarate dehydrogenase E1 component: sucA.
(5) [Dihydrolipoyllysine-residue succinyltransferase] S-succinyldihydrolipoyllysine => Succinyl-CoA + Enzyme N6-(dihydrolipoyl)lysine. Succinyl-CoA + Enzyme N6-(dihydrolipoyl)lysine <=> CoA + [Dihydrolipoyllysine-residue succinyltransferase] S-succinyldihydrolipoyllysine (R02570, EC 2.3.1.61). Catalysed by 2-oxoglutarate dehydrogenase E2 component (dihydrolipoamide succinyltransferase): sucB (RAF_ORF0218).
(6) Enzyme N6-(dihydrolipoyl)lysine <=> Enzyme N6-(lipoyl)lysine. Enzyme N6-(dihydrolipoyl)lysine + NAD+ <=> Enzyme N6-(lipoyl)lysine + NADH + H+ (R07618, EC 1.8.1.4). Catalysed by dihydrolipoyl dehydrogenase: lpdA2 (RAF_ORF0708), lpdA1 (RAF_ORF1130).
(7) Succinyl-CoA <=> Succinate. ATP + Succinate + CoA <=> ADP + Orthophosphate + Succinyl-CoA (R00405, EC 6.2.1.5). Catalysed by succinyl-CoA synthetase alpha subunit: sucD (RAF_ORF0557); succinyl-CoA synthetase beta subunit: sucC (RAF_ORF0558).
(8) Succinate <=> Fumarate. Quinone + Succinate <=> Hydroquinone + Fumarate (R02164, EC 1.3.5.1). Catalysed by succinate dehydrogenase flavoprotein subunit: sdhA (RAF_ORF0159); succinate dehydrogenase iron-sulfur subunit: sdhB (RAF_ORF0063); succinate dehydrogenase cytochrome b subunit: sdhC (RAF_ORF0157); succinate dehydrogenase membrane anchor subunit: sdhD (RAF_ORF0158).
(9) Fumarate <=> (S)-Malate. (S)-Malate <=> Fumarate + H2O (R01082, EC 4.2.1.2). Catalysed by fumarate hydratase, class II: fumC (RAF_ORF0917).
(10) (S)-Malate <=> Oxaloacetate. (S)-Malate + NAD+ <=> Oxaloacetate + NADH + H+ (R00342, EC 1.1.1.37). Catalysed by malate dehydrogenase: mdh (RAF_ORF0481).

## Deoxyribonucleotide biosynthesis, ADP/GDP/CDP/UDP => dATP/dGTP/dCTP/dUTP (module M00053, complete in this genome)
(1) ADP <=> dADP. dADP + Thioredoxin disulfide + H2O <=> Thioredoxin + ADP (R02017, EC 1.17.4.1). Catalysed by ribonucleoside-diphosphate reductase alpha chain: nrdA (RAF_ORF0596); ribonucleoside-diphosphate reductase beta chain: nrdB (RAF_ORF0598).
(2) dADP <=> dATP. ATP + dADP <=> ADP + dATP (R01137, EC 2.7.4.6). Catalysed by nucleoside-diphosphate kinase: ndk (RAF_ORF0078).
(3) New starting compound: GDP <=> dGDP. dGDP + Thioredoxin disulfide + H2O <=> GDP + Thioredoxin (R02019, EC 1.17.4.1). Catalysed by ribonucleoside-diphosphate reductase alpha chain: nrdA; ribonucleoside-diphosphate reductase beta chain: nrdB.
(4) dGDP <=> dGTP. ATP + dGDP <=> ADP + dGTP (R01857, EC 2.7.4.6). Catalysed by nucleoside-diphosphate kinase: ndk.
(5) New starting compound: CDP <=> dCDP. dCDP + Thioredoxin disulfide + H2O <=> Thioredoxin + CDP (R02024, EC 1.17.4.1). Catalysed by ribonucleoside-diphosphate reductase alpha chain: nrdA; ribonucleoside-diphosphate reductase beta chain: nrdB.
(6) dCDP <=> dCTP. ATP + dCDP <=> ADP + dCTP (R02326, EC 2.7.4.6). Catalysed by nucleoside-diphosphate kinase: ndk.
(7) New starting compound: UDP <=> dUDP. dUDP + Thioredoxin disulfide + H2O <=> Thioredoxin + UDP (R02018, EC 1.17.4.1). Catalysed by ribonucleoside-diphosphate reductase alpha chain: nrdA; ribonucleoside-diphosphate reductase beta chain: nrdB.
(8) dUDP <=> dUTP. ATP + dUDP <=> ADP + dUTP (R02331, EC 2.7.4.6). Catalysed by nucleoside-diphosphate kinase: ndk.

## PreQ1 biosynthesis, GTP => 7-Aminomethyl-7-deazaguanine (module M00988, complete in this genome)
(1) GTP <=> Formamidopyrimidine nucleoside triphosphate. GTP + H2O <=> Formamidopyrimidine nucleoside triphosphate (R00428, EC 3.5.4.16). Catalysed by GTP cyclohydrolase IA: folE (RAF_ORF0489).
(2) Formamidopyrimidine nucleoside triphosphate <=> 2,5-Diaminopyrimidine nucleoside triphosphate. Formamidopyrimidine nucleoside triphosphate + H2O <=> 2,5-Diaminopyrimidine nucleoside triphosphate + Formate (R05046, EC 3.5.4.16). Catalysed by GTP cyclohydrolase IA: folE.
(3) 2,5-Diaminopyrimidine nucleoside triphosphate <=> 2,5-Diamino-6-(5'-triphosphoryl-3',4'-trihydroxy-2'-oxopentyl)-amino-4-oxopyrimidine (R05048, EC 3.5.4.16). Catalysed by GTP cyclohydrolase IA: folE.
(4) 2,5-Diamino-6-(5'-triphosphoryl-3',4'-trihydroxy-2'-oxopentyl)-amino-4-oxopyrimidine <=> 7,8-Dihydroneopterin 3'-triphosphate. 7,8-Dihydroneopterin 3'-triphosphate + H2O <=> 2,5-Diamino-6-(5'-triphosphoryl-3',4'-trihydroxy-2'-oxopentyl)-amino-4-oxopyrimidine (R04639, EC 3.5.4.16). Catalysed by GTP cyclohydrolase IA: folE.
(5) 7,8-Dihydroneopterin 3'-triphosphate <=> 6-Carboxy-5,6,7,8-tetrahydropterin. 7,8-Dihydroneopterin 3'-triphosphate + H2O <=> 6-Carboxy-5,6,7,8-tetrahydropterin + Acetaldehyde + Triphosphate (R09959, EC 4.1.2.50). Catalysed by 6-pyruvoyltetrahydropterin/6-carboxytetrahydropterin synthase: RAF_ORF0217.
(6) 6-Carboxy-5,6,7,8-tetrahydropterin <=> 7-Carboxy-7-carbaguanine. 6-Carboxy-5,6,7,8-tetrahydropterin <=> 7-Carboxy-7-carbaguanine + Ammonia (R10002, EC 4.3.99.3). Catalysed by 7-carboxy-7-deazaguanine synthase: nrdG (RAF_ORF0845).
(7) 7-Carboxy-7-carbaguanine <=> 7-Cyano-7-carbaguanine. 2 ATP + Ammonia + 7-Carboxy-7-carbaguanine <=> 2 AMP + 2 Diphosphate + 7-Cyano-7-carbaguanine (R09978, EC 6.3.4.20). Catalysed by 7-cyano-7-deazaguanine synthase: exsB (RAF_ORF0976).
(8) 7-Cyano-7-carbaguanine <=> 7-Aminomethyl-7-carbaguanine. 7-Aminomethyl-7-carbaguanine + 2 NADP+ <=> 7-Cyano-7-carbaguanine + 2 NADPH + 2 H+ (R07605, EC 1.7.1.13). Catalysed by 7-cyano-7-deazaguanine reductase: RAF_ORF0098.

## Pyrimidine deoxyribonucleotide biosynthesis, UDP => dTTP (module M00938, complete in this genome)
(1) UDP <=> dUDP. Reaction R02018 (nrdA, nrdB), as in step 7 of module M00053.
(2) dUDP <=> dUTP. Reaction R02331 (ndk), as in step 8 of module M00053.
(3) dUTP <=> dUMP. dUTP + H2O <=> dUMP + Diphosphate (R02100, EC 3.6.1.23). Catalysed by dUTP diphosphatase: dut (RAF_ORF0508).
(4) dUMP <=> dTMP. 5,10-Methylenetetrahydrofolate + dUMP + NADPH + H+ <=> Tetrahydrofolate + dTMP + NADP+ (R06613, EC 2.1.1.148). Catalysed by thymidylate synthase (FAD): thyX (RAF_ORF0379).
(5) dTMP <=> dTDP. ATP + dTMP <=> ADP + dTDP (R02094, EC 2.7.4.9). Catalysed by dTMP kinase: tmk1 (RAF_ORF0952).
(6) dTDP <=> dTTP. ATP + dTDP <=> ADP + dTTP (R02093, EC 2.7.4.6). Catalysed by nucleoside-diphosphate kinase: ndk.

## Pyrimidine ribonucleotide biosynthesis, UMP => UDP/UTP,CDP/CTP (module M00052, complete in this genome)
(1) UMP <=> UDP. ATP + UMP <=> ADP + UDP (R00158, EC 2.7.4.22). Catalysed by uridylate kinase: pyrH (RAF_ORF0187).
(2) UDP <=> UTP. ATP + UDP <=> ADP + UTP (R00156, EC 2.7.4.6). Catalysed by nucleoside-diphosphate kinase: ndk.
(3) UTP <=> CTP. ATP + UTP + Ammonia <=> ADP + Orthophosphate + CTP (R00571, EC 6.3.4.2). Catalysed by CTP synthase: pyrG (RAF_ORF0484). Alternatively: ATP + UTP + L-Glutamine + H2O <=> ADP + Orthophosphate + CTP + L-Glutamate (R00573, EC 6.3.4.2). Catalysed by CTP synthase: pyrG.
(4) CTP <=> CDP. ATP + CDP <=> ADP + CTP (R00570, EC 2.7.4.6). Catalysed by nucleoside-diphosphate kinase: ndk.

## Lipoic acid biosynthesis, plants and bacteria, octanoyl-ACP => dihydrolipoyl-E2/H (module M00881, complete in this genome)
(1) Octanoyl-[acp] <=> [Lipoyl-carrier protein E2]-N6-octanoyl-L-lysine. Octanoyl-[acp] + Lipoyl-carrier protein E2 <=> [Lipoyl-carrier protein E2]-N6-octanoyl-L-lysine + Acyl-carrier protein (R12427, EC 2.3.1.181). Catalysed by lipoyl(octanoyl) transferase: lipB (RAF_ORF1243).
(2) [Lipoyl-carrier protein E2]-N6-octanoyl-L-lysine <=> Enzyme N6-(dihydrolipoyl)lysine. [Lipoyl-carrier protein E2]-N6-octanoyl-L-lysine + [Fe-S] cluster scaffold protein carrying a [4Fe-4S]2+ cluster + 2 S-Adenosyl-L-methionine + 2 Reduced [2Fe-2S] ferredoxin + 8 H+ <=> Enzyme N6-(dihydrolipoyl)lysine + [Fe-S] cluster scaffold protein + 2 Hydrogen sulfide + 4 Fe2+ + 2 L-Methionine + 2 5'-Deoxyadenosine + 2 Oxidized [2Fe-2S] ferredoxin (R12423, EC 2.8.1.8). Catalysed by lipoyl synthase: lipA (RAF_ORF1043).
(3) From the substrate of step 1: Octanoyl-[acp] <=> [Glycine cleavage system H]-N6-octanoyl-L-lysine. Octanoyl-[acp] + Glycine cleavage system H <=> [Glycine cleavage system H]-N6-octanoyl-L-lysine + Acyl-carrier protein (R12428, EC 2.3.1.181). Catalysed by lipoyl(octanoyl) transferase: lipB.
(4) [Glycine cleavage system H]-N6-octanoyl-L-lysine <=> Dihydrolipoylprotein. [Glycine cleavage system H]-N6-octanoyl-L-lysine + [Fe-S] cluster scaffold protein carrying a [4Fe-4S]2+ cluster + 2 S-Adenosyl-L-methionine + 2 Reduced [2Fe-2S] ferredoxin + 8 H+ <=> Dihydrolipoylprotein + [Fe-S] cluster scaffold protein + 2 Hydrogen sulfide + 4 Fe2+ + 2 L-Methionine + 2 5'-Deoxyadenosine + 2 Oxidized [2Fe-2S] ferredoxin (R12424, EC 2.8.1.8). Catalysed by lipoyl synthase: lipA.

## Phosphatidylethanolamine (PE) biosynthesis, PA => PS => PE (module M00093, complete in this genome)
(1) Phosphatidate <=> CDP-diacylglycerol. CTP + Phosphatidate <=> Diphosphate + CDP-diacylglycerol (R01799, EC 2.7.7.41). Catalysed by phosphatidate cytidylyltransferase: cdsA (RAF_ORF0549).
(2) CDP-diacylglycerol <=> Phosphatidylserine. CDP-diacylglycerol + L-Serine <=> CMP + Phosphatidylserine (R01800, EC 2.7.8.8). Catalysed by CDP-diacylglycerol---serine O-phosphatidyltransferase: pssA (RAF_ORF0303).
(3) Phosphatidylserine <=> Phosphatidylethanolamine. Phosphatidylserine <=> Phosphatidylethanolamine + CO2 (R02055, EC 4.1.1.65). Catalysed by phosphatidylserine decarboxylase: psd (RAF_ORF0302).

## CAM (Crassulacean acid metabolism), light (module M00169, complete in this genome)
(1) (S)-Malate <=> Pyruvate + CO2. (S)-Malate + NADP+ <=> Pyruvate + CO2 + NADPH + H+ (R00216, EC 1.1.1.40). Catalysed by malate dehydrogenase (oxaloacetate-decarboxylating)(NADP+): tme (RAF_ORF0474).
(2) Pyruvate <=> Phosphoenolpyruvate. ATP + Pyruvate + Orthophosphate <=> AMP + Phosphoenolpyruvate + Diphosphate (R00206, EC 2.7.9.1). Catalysed by pyruvate, orthophosphate dikinase: ppdK (RAF_ORF0622).

## KDO2-lipid A biosynthesis, Raetz pathway, LpxL-LpxM type (module M00060, partly present)
(1) UDP-N-acetyl-alpha-D-glucosamine <=> UDP-3-O-(3-hydroxytetradecanoyl)-N-acetylglucosamine. (3R)-3-Hydroxytetradecanoyl-[acyl-carrier protein] + UDP-N-acetyl-alpha-D-glucosamine <=> Acyl-carrier protein + UDP-3-O-(3-hydroxytetradecanoyl)-N-acetylglucosamine (R04567, EC 2.3.1.129). Catalysed by UDP-N-acetylglucosamine acyltransferase: lpxA (RAF_ORF0008).
(2) UDP-3-O-(3-hydroxytetradecanoyl)-N-acetylglucosamine <=> UDP-3-O-(3-hydroxytetradecanoyl)-D-glucosamine. UDP-3-O-(3-hydroxytetradecanoyl)-N-acetylglucosamine + H2O <=> UDP-3-O-(3-hydroxytetradecanoyl)-D-glucosamine + Acetate (R04587, EC 3.5.1.108). Catalysed by UDP-3-O-[3-hydroxymyristoyl] N-acetylglucosamine deacetylase: lpxC (RAF_ORF0316).
(3) UDP-3-O-(3-hydroxytetradecanoyl)-D-glucosamine <=> UDP-2,3-bis(3-hydroxytetradecanoyl)glucosamine. UDP-3-O-(3-hydroxytetradecanoyl)-D-glucosamine + (3R)-3-Hydroxytetradecanoyl-[acyl-carrier protein] <=> UDP-2,3-bis(3-hydroxytetradecanoyl)glucosamine + Acyl-carrier protein (R04550, EC 2.3.1.191). Catalysed by UDP-3-O-[3-hydroxymyristoyl] glucosamine N-acyltransferase: lpxD (RAF_ORF0010).
(4) UDP-2,3-bis(3-hydroxytetradecanoyl)glucosamine <=> Lipid X. UDP-2,3-bis(3-hydroxytetradecanoyl)glucosamine + H2O <=> UMP + Lipid X (R04549, EC 3.6.1.54). Catalysed by UDP-2,3-diacylglucosamine hydrolase: RAF_ORF1018.
(5) UDP-2,3-bis(3-hydroxytetradecanoyl)glucosamine + Lipid X <=> Lipid A disaccharide. UDP-2,3-bis(3-hydroxytetradecanoyl)glucosamine + Lipid X <=> UDP + Lipid A disaccharide (R04606, EC 2.4.1.182). Catalysed by lipid-A-disaccharide synthase: lpxB (RAF_ORF0408).
(6) Lipid A disaccharide <=> 2,3,2'3'-Tetrakis(3-hydroxytetradecanoyl)-D-glucosaminyl-1,6-beta-D-glucosamine 1,4'-bisphosphate. ATP + Lipid A disaccharide <=> ADP + 2,3,2'3'-Tetrakis(3-hydroxytetradecanoyl)-D-glucosaminyl-1,6-beta-D-glucosamine 1,4'-bisphosphate (R04657, EC 2.7.1.130). Catalysed by tetraacyldisaccharide 4'-kinase: lpxK (RAF_ORF0998).
(7) 2,3,2'3'-Tetrakis(3-hydroxytetradecanoyl)-D-glucosaminyl-1,6-beta-D-glucosamine 1,4'-bisphosphate <=> 3-Deoxy-D-manno-octulosonyl-lipid IV(A). 2,3,2'3'-Tetrakis(3-hydroxytetradecanoyl)-D-glucosaminyl-1,6-beta-D-glucosamine 1,4'-bisphosphate + CMP-3-deoxy-D-manno-octulosonate <=> 3-Deoxy-D-manno-octulosonyl-lipid IV(A) + CMP (R04658, EC 2.4.99.12). Catalysed by 3-deoxy-D-manno-octulosonic-acid transferase: kdtA (RAF_ORF0110).
(8) 3-Deoxy-D-manno-octulosonyl-lipid IV(A) <=> KDO2-lipid IVA. 3-Deoxy-D-manno-octulosonyl-lipid IV(A) + CMP-3-deoxy-D-manno-octulosonate <=> KDO2-lipid IVA + CMP (R05074, EC 2.4.99.13). Catalysed by 3-deoxy-D-manno-octulosonic-acid transferase: kdtA.
(9) KDO2-lipid IVA <=> Lauroyl-KDO2-lipid IV(A). Dodecanoyl-[acyl-carrier protein] + KDO2-lipid IVA <=> Lauroyl-KDO2-lipid IV(A) + Acyl-carrier protein (R05146, EC 2.3.1.241). Catalysed by Kdo2-lipid IVA lauroyltransferase/acyltransferase: htrB (RAF_ORF0997).
(10) Lauroyl-KDO2-lipid IV(A) <=> KDO2-lipid A. Reaction R05075. No gene is listed for this step.

## Lysine biosynthesis, succinyl-DAP pathway, aspartate => lysine (module M00016, partly present)
(1) L-Aspartate <=> 4-Phospho-L-aspartate. ATP + L-Aspartate <=> ADP + 4-Phospho-L-aspartate (R00480, EC 2.7.2.4). Catalysed by aspartate kinase: lysC (RAF_ORF1059).
(2) 4-Phospho-L-aspartate <=> L-Aspartate 4-semialdehyde. L-Aspartate 4-semialdehyde + Orthophosphate + NADP+ <=> 4-Phospho-L-aspartate + NADPH + H+ (R02291, EC 1.2.1.11). Catalysed by aspartate-semialdehyde dehydrogenase: asd (RAF_ORF0399).
(3) L-Aspartate 4-semialdehyde <=> (2S,4S)-4-Hydroxy-2,3,4,5-tetrahydrodipicolinate. L-Aspartate 4-semialdehyde + Pyruvate <=> (2S,4S)-4-Hydroxy-2,3,4,5-tetrahydrodipicolinate + H2O (R10147, EC 4.3.3.7). Catalysed by 4-hydroxy-tetrahydrodipicolinate synthase: dapA (RAF_ORF0554).
(4) (2S,4S)-4-Hydroxy-2,3,4,5-tetrahydrodipicolinate <=> 2,3,4,5-Tetrahydrodipicolinate. 2,3,4,5-Tetrahydrodipicolinate + NAD+ + H2O <=> (2S,4S)-4-Hydroxy-2,3,4,5-tetrahydrodipicolinate + NADH + H+ (R04198, EC 1.17.1.8). Catalysed by 4-hydroxy-tetrahydrodipicolinate reductase: dapB (RAF_ORF0179). Alternatively: 2,3,4,5-Tetrahydrodipicolinate + NADP+ + H2O <=> (2S,4S)-4-Hydroxy-2,3,4,5-tetrahydrodipicolinate + NADPH + H+ (R04199, EC 1.17.1.8). Catalysed by 4-hydroxy-tetrahydrodipicolinate reductase: dapB.
(5) 2,3,4,5-Tetrahydrodipicolinate <=> N-Succinyl-2-L-amino-6-oxoheptanedioate. Succinyl-CoA + 2,3,4,5-Tetrahydrodipicolinate + H2O <=> CoA + N-Succinyl-2-L-amino-6-oxoheptanedioate (R04365, EC 2.3.1.117). Catalysed by 2,3,4,5-tetrahydropyridine-2,6-dicarboxylate N-succinyltransferase: dapD (RAF_ORF0234).
(6) N-Succinyl-2-L-amino-6-oxoheptanedioate <=> N-Succinyl-LL-2,6-diaminoheptanedioate. Reaction R04475. No gene is listed for this step.
